Cardiolipin Biosynthesis CL(12:0/i-14:0/a-15:0/23:0) (SMP0193690, PW195382)

Organism: Homo sapiens
Category: Metabolite Pathway / Metabolic

Reactions among these elements:
1. Dihydroxyacetone phosphate + NADH => Glycerol 3-phosphate + NAD; catalysed by Glycerol-3-phosphate dehydrogenase [NAD(+)], cytoplasmic (GPD1)
2. Lauroyl-CoA + Glycerol 3-phosphate => Coenzyme A + LysoPA(12:0/0:0); catalysed by Glycerol-3-phosphate acyltransferase (GPAM), glycerol-3-phosphate acyltransferase

Proteins:
Glycerol-3-phosphate dehydrogenase [NAD(+)], cytoplasmic (GPD1, P21695); 1-Acyl-sn-glycerol-3-phosphate acyltransferase epsilon (AGPAT5, Q9NUQ2); Phosphatidate cytidylyltransferase 2 (CDS2, O95674); CDP-diacylglycerol--glycerol-3-phosphate 3-phosphatidyltransferase, mitochondrial (PGS1, Q32NB8); Phosphatidylglycerophosphatase and protein-tyrosine phosphatase 1 (PTPMT1, Q8WUK0); Cardiolipin synthase (CRLS1, Q9UJA2); Glycerol-3-phosphate acyltransferase

Genes in the diagram:
GPAM

Metabolites:
Coenzyme A; Cytidine monophosphate; Cytidine triphosphate; Dihydroxyacetone phosphate; Glycerol 3-phosphate; Hydrogen Ion; Isotetradecanoyl-CoA; Lauroyl-CoA; LysoPA(12:0/0:0); NAD; NADH; PG(16:0/16:0); Phosphate; Pyrophosphate; Water

Summary:
Cardiolipin (CL) is an important component of the inner mitochondrial membrane where it constitutes about 20% of the total lipid composition. It is essential for the optimal function of numerous enzymes that are involved in mitochondrial energy metabolism (Wikipedia). Cardiolipin biosynthesis occurs mainly in the mitochondria, but there also exists an alternative synthesis route for CDP-diacylglycerol that takes place in the endoplasmic reticulum. This second route may supplement this pathway. All membrane-localized enzymes are coloured dark green in the image. First, dihydroxyacetone phosphate (or glycerone phosphate) from glycolysis is used by the cytosolic enzyme glycerol-3-phosphate dehydrogenase [NAD(+)] to synthesize sn-glycerol 3-phosphate. Second, the mitochondrial outer membrane enzyme glycerol-3-phosphate acyltransferase esterifies an acyl-group to the sn-1 position of sn-glycerol 3-phosphate to form 1-acyl-sn-glycerol 3-phosphate (lysophosphatidic acid or LPA). Third, the enzyme 1-acyl-sn-glycerol-3-phosphate acyltransferase converts LPA into phosphatidic acid (PA or 1,2-diacyl-sn-glycerol 3-phosphate) by esterifying an acyl-group to the sn-2 position of the glycerol backbone. PA is then transferred to the inner mitochondrial membrane to continue cardiolipin synthesis. Fourth, magnesium-dependent phosphatidate cytidylyltransferase catalyzes the conversion of PA into CDP-diacylglycerol. Fifth, CDP-diacylglycerol--glycerol-3-phosphate 3-phosphatidyltransferase synthesizes phosphatidylglycerophosphate (PGP). Sixth, phosphatidylglycerophosphatase and protein-tyrosine phosphatase dephosphorylates PGP to form phosphatidylglycerol (PG). Last, cardiolipin synthase catalyzes the synthesis of cardiolipin by transferring a phosphatidyl group from a second CDP-diacylglycerol to PG. It requires a divalent metal cation cofactor.

References:
PMID 16678169, PMID 21173190, PMID 22409430, PMID 16460752, PMID 24549054, PMID 7772607, PMID 14702039, PMID 17974005